Terpenoid backbone biosynthesis in Bacteroides fragilis CL05T00C42
Subsystem of AGORA2 Bacteroides fragilis CL05T00C42, a genome-scale metabolic model of Bacteroides fragilis CL05T00C42, version 2.01. It holds 14 reactions and 15 genes.

1. 1-deoxy-D-xylulose 5-phosphate synthase (DXPS), EC 4.1.3.37
   Glyceraldehyde 3-phosphate + proton + Pyruvate -> Carbon dioxide + 1-deoxy-D-xylulose 5-phosphate  (cytosol)
   Genes: 997880.3.1353.peg or 997880.3.4217.peg

2. 1-deoxy-D-xylulose reductoisomerase, reversible (DXPRIr), EC 1.1.1.267
   1-deoxy-D-xylulose 5-phosphate + proton + Nicotinamide adenine dinucleotide phosphate - reduced <-> 2-C-methyl-D-erythritol 4-phosphate + Nicotinamide adenine dinucleotide phosphate  (cytosol)
   Genes: HMPREF1079_RS09280 or WP_005802379.1

3. 2-C-methyl-D-erythritol 4-phosphate cytidylyltransferase (MEPCT), EC 2.7.7.60
   2-C-methyl-D-erythritol 4-phosphate + CTP + proton -> 4-(cytidine 5-diphospho)-2-C-methyl-D-erythritol + Diphosphate  (cytosol)
   Genes: HMPREF1079_RS10770 or WP_005802112.1

4. 4-(cytidine 5-diphospho)-2-C-methyl-D-erythritol kinase (CDPMEK), EC 2.7.1.148
   4-(cytidine 5-diphospho)-2-C-methyl-D-erythritol + ATP -> 2-phospho-4-(cytidine 5-diphospho)-2-C-methyl-D-erythritol + ADP + proton  (cytosol)
   Genes: HMPREF1079_RS03075

5. 2-C-methyl-D-erythritol 2,4-cyclodiphosphate synthase (MECDPS), EC 4.6.1.12
   2-phospho-4-(cytidine 5-diphospho)-2-C-methyl-D-erythritol -> 2-C-methyl-D-erythritol 2,4-cyclodiphosphate + CMP  (cytosol)
   Genes: HMPREF1079_RS00640 or WP_005791741.1

6. 2C-methyl-D-erythritol 2,4 cyclodiphosphate dehydratase (MECDPDH2), EC 1.17.7.1
   2-C-methyl-D-erythritol 2,4-cyclodiphosphate + Nicotinamide adenine dinucleotide - reduced -> 1-hydroxy-2-methyl-2-(E)-butenyl 4-diphosphate + Water + Nicotinamide adenine dinucleotide  (cytosol)
   Genes: HMPREF1079_RS01705

7. 1-hydroxy-2-methyl-2-(E)-butenyl 4-diphosphate reductase (dmpp) (DMPPS), EC 1.17.1.2
   1-hydroxy-2-methyl-2-(E)-butenyl 4-diphosphate + proton + Nicotinamide adenine dinucleotide - reduced -> Dimethylallyl diphosphate + Water + Nicotinamide adenine dinucleotide  (cytosol)
   Genes: WP_005797949.1 or HMPREF1079_RS09515

8. 4-hydroxy-3-methylbut-2-enyl diphosphate reductase (NADP), reversible (DMPPS2r), EC 1.17.1.2
   1-hydroxy-2-methyl-2-(E)-butenyl 4-diphosphate + proton + Nicotinamide adenine dinucleotide phosphate - reduced <-> Dimethylallyl diphosphate + Water + Nicotinamide adenine dinucleotide phosphate  (cytosol)
   Genes: HMPREF1079_RS09515 or WP_005797949.1

9. dimethylallyl-diphosphate:leachianone-G 2-dimethylallyltransferase (LCNGDMAT)
   Dimethylallyl diphosphate + Leachianone G <-> Diphosphate + Sophoraflavanone G  (cytosol)
   Genes: HMPREF1079_RS15295 or HMPREF1079_RS15840

10. dimethylallyl-diphosphate:naringenin 8-dimethylallyltransferase (NGNDMAT)
   Dimethylallyl diphosphate + Naringenin <-> Flavaprenin + Diphosphate  (cytosol)
   Genes: HMPREF1079_RS09340

11. 1-hydroxy-2-methyl-2-(E)-butenyl 4-diphosphate reductase (ipdp) (IPDPS), EC 1.17.1.2
   1-hydroxy-2-methyl-2-(E)-butenyl 4-diphosphate + proton + Nicotinamide adenine dinucleotide - reduced -> Water + Isopentenyl diphosphate + Nicotinamide adenine dinucleotide  (cytosol)
   Genes: HMPREF1079_RS09515 or WP_005797949.1

12. all-trans-Heptaprenyltransferase (HETT), EC 2.5.1.90
   all-trans-Heptaprenyl diphosphate + Isopentenyl diphosphate -> all-trans-Octaprenyl diphosphate + Diphosphate  (cytosol)

13. prenyl transferase (PREN), EC 2.5.1.30
   Farnesyl diphosphate + 4 Isopentenyl diphosphate -> all-trans-Heptaprenyl diphosphate + 4 Diphosphate  (cytosol)

14. isopentenyl-diphosphateNAD(P)+ oxidoreductase (IPDPS2), EC 1.17.1.2
   1-hydroxy-2-methyl-2-(E)-butenyl 4-diphosphate + proton + Nicotinamide adenine dinucleotide phosphate - reduced -> Water + Isopentenyl diphosphate + Nicotinamide adenine dinucleotide phosphate  (cytosol)
   Genes: WP_005797949.1 or HMPREF1079_RS09515